Organism: Saccharomyces cerevisiae
Category: Metabolite Pathway / Metabolic

## Summary
The biosynthesis of cardiolipin (CL) begins in the endoplasmic reticulum. Glycerone phosphate interacts with an NADPH resulting in the release of NADP and glycerol 3-phosphate. Glycerol 3-phosphate reacts with glycerol-3-phosphate O-acyltransferase resulting in the release of 1-acyl-sn-glycerol 3-phosphate (lysophosphatidic acid or LysoPA). The resulting compound reacts with an acyl-CoA via lysophosphatidate acyltransferase, resulting in the release of a phosphatidic acid (PA or 1,2-diacyl-sn-glycerol 3-phosphate). Phosphatidic acid is transported to the mitochondrial outer membrane. Once in, it gets transported into the mitochondrial inner membrane. The phosphatidic acid reacts with cytidine triphosphate through a phosphatidate cytidyltransferase resulting in the release of a CDP-diacylglycerol (CDP-DG). The resulting compound reacts with a glycerol 3-phosphate through a CDP-diacylglycerol-glycerol-3-phosphate 3-phosphatidyltransferase resulting in the release of cytidine monophosphate and phosphatidylglycerophosphate (PGP). PGP reacts with phosphatidylglycerophosphatase GEP4 resulting in the release of phosphatidylglycerol (PG). PG reacts with a CDP-DG through a cardiolipin synthase resulting in the release of CL and cytidine monophosphate. Cardiolipin remodelling begins with the removal of an acyl chain to form 1-monolysocardiolipin (1-MLCL) via the lipase Cld1p. This is followed by the enzyme Taz1p transferring an acyl chain from a phospholipid (e.g. phosphatidylcholine) to reform cardiolipin.

## Reactions and transport
1. Hydrogen Ion + Glycerone phosphate + NADPH => NADP + Glycerol 3-phosphate
2. (2E)-Hexadecenoyl-CoA + Glycerol 3-phosphate => Coenzyme A + 1-palmitoylglycerol 3-phosphate; enzyme: Glycerol-3-phosphate O-acyltransferase (GPT2, SCT1)
3. Palmityl-CoA + 1-palmitoylglycerol 3-phosphate => Coenzyme A + PA(14:1(9Z)/15:1(11Z)); enzyme: oleoyl-CoA: lysophosphatidate acyltransferase (LOA1, ALE1, TGL4, SLC1, TGL5)
4. Transport: PA(14:1(9Z)/15:1(11Z)) [Mitochondrial Outer Membrane] => PA(14:1(9Z)/15:1(11Z)) [Inner Membrane]; transporter: Ups1/Mdm35p heterodimer (UPS1, MDM35)
5. Transport: PA(14:1(9Z)/15:1(11Z)) [Endoplasmic Reticulum] => PA(14:1(9Z)/15:1(11Z)) [Mitochondrial Outer Membrane]; transporter: ERMES COMPLEX (MMM1, MDM12, MDM10, MDM34)
6. Cytidine triphosphate + Hydrogen Ion + PA(14:1(9Z)/15:1(11Z)) => Pyrophosphate + CDP-DG(14:1(9Z)/15:1(11Z)); enzyme: Phosphatidate cytidylyltransferase (CDS1, TAM41); EC 2.7.7.41
7. Glycerol 3-phosphate + CDP-DG(14:1(9Z)/15:1(11Z)) => Cytidine monophosphate + PGP(16:0/16:0) + Hydrogen Ion; enzyme: CDP-diacylglycerol--glycerol-3-phosphate 3-phosphatidyltransferase (PGS1); EC 2.7.8.5
8. Water + PGP(16:0/16:0) => PG(16:0/16:0) + Phosphate; enzyme: Phosphatidylglycerophosphatase GEP4, mitochondrial (GEP4); EC 3.1.3.27
9. PG(16:0/16:0) + CDP-DG(15:1(11Z)/18:1(11Z)) => Cytidine monophosphate + Hydrogen Ion + CL(14:1(9Z)/15:1(11Z)/15:1(11Z)/18:1(11Z)); enzyme: Cardiolipin synthase (CMP-forming) (CRD1); EC 2.7.8.41
10. CL(14:1(9Z)/15:1(11Z)/15:1(11Z)/18:1(11Z)) => CL(14:1(9Z)/15:1(11Z)/15:1(11Z)/18:1(11Z)) (the change is not specified)
11. CL(14:1(9Z)/15:1(11Z)/15:1(11Z)/18:1(11Z)) => 1-MLCL(0:0/16:0/16:0/16:0); enzyme: lipase Cldp1 (CENPK1137D_3078)
12. 1-MLCL(0:0/16:0/16:0/16:0) => 2-MLCL(16:0/16:0/16:0/0:0)
13. 2-MLCL(16:0/16:0/16:0/0:0) => 2-MLCL(16:0/16:0/16:0/0:0) (the change is not specified)
14. 2-MLCL(16:0/16:0/16:0/0:0) => CL(14:1(9Z)/15:1(11Z)/15:1(11Z)/18:1(11Z)); enzyme: transacylase Taz1p (CENPK1137D_1833)

## Proteins
Glycerol-3-phosphate O-acyltransferase 2 (GPT2, P36148); Glycerol-3-phosphate O-acyltransferase 1 (SCT1, P32784); acyl-CoA:lyso-phospholipid acyltransferase (ALE1, Q08548); Probable 1-acyl-sn-glycerol-3-phosphate acyltransferase (SLC1, P33333); Lipase 4 (TGL4, P36165); Lysophosphatidic acid:oleoyl-CoA acyltransferase 1 (LOA1, Q06508); Lipase 5 (TGL5, Q12043); CDP-diacylglycerol--glycerol-3-phosphate 3-phosphatidyltransferase (PGS1, P25578); Phosphatidate cytidylyltransferase, mitochondrial (TAM41, P53230); Phosphatidylglycerophosphatase GEP4, mitochondrial (GEP4, P38812); Protein UPS1, mitochondrial (UPS1, Q05776); Mitochondrial distribution and morphology protein 34 (MDM34, P53083); Phosphatidate cytidylyltransferase (CDS1, P38221); Mitochondrial distribution and morphology protein 35 (MDM35, O60200); Maintenance of mitochondrial morphology protein 1 (MMM1, P41800); Mitochondrial distribution and morphology protein 10 (MDM10, P18409); Mitochondrial distribution and morphology protein 12 (MDM12, Q92328); Cardiolipin synthase (CMP-forming) (CRD1, Q07560); lipase Cldp1 (CENPK1137D_3078, N1P9W4); transacylase Taz1p (CENPK1137D_1833, N1NWI7)

## Metabolites
(2E)-Hexadecenoyl-CoA; 1-MLCL(0:0/16:0/16:0/16:0); 1-palmitoylglycerol 3-phosphate; 2-MLCL(16:0/16:0/16:0/0:0); CDP-DG(14:1(9Z)/15:1(11Z)); CDP-DG(15:1(11Z)/18:1(11Z)); CL(14:1(9Z)/15:1(11Z)/15:1(11Z)/18:1(11Z)); Coenzyme A; Cytidine monophosphate; Cytidine triphosphate; Glycerol 3-phosphate; Glycerone phosphate; Hydrogen Ion; NADP; NADPH; PA(14:1(9Z)/15:1(11Z)); PG(16:0/16:0); PGP(16:0/16:0); Palmityl-CoA; Phosphate; Pyrophosphate; Water

## References
PMID 8196651, PMID 7961476, PMID 15210723, PMID 7476212, PMID 8789261, PMID 9169874, PMID 11544256, PMID 8196765, PMID 24374639, PMID 7608137, PMID 1332308, PMID 8972579, PMID 8203164

Pathway: Cardiolipin Biosynthesis CL(14:1(9Z)/15:1(11Z)/15:1(11Z)/18:1(11Z)) (SMP0009959, PW010817)